One subsystem of LR_RA (itsamit/BovineGut), a genome-scale metabolic model of an organism or community that the file does not name: 4 reactions and 6 genes.
The model file names no subsystems; reactions are grouped by the subsystem or pathway that their identifiers have in BiGG, VMH, KEGG or MetaCyc, so a group may be only a fragment of its pathway.

reaction | equation | compartment | EC | gene rule | PMID
violaxanthin-neoxanthin isomerase (epoxide-opening) | Violaxanthin ⇌ Neoxanthin | c0ra | 5.3.99.9 | fig|6666666.1104744.peg.98 | -
violaxanthin neoxanthin isomerase epoxide opening | 9'-cis-Neoxanthin ⇌ 9-cis-Violaxanthin | c0ra | 5.3.99.9 | fig|6666666.1104744.peg.98 | -
violaxanthin-neoxanthin isomerase (epoxide-opening) | Violaxanthin ⇌ Neoxanthin | c0lr | 5.3.99.9 | fig|6666666.1104740.peg.1552 or fig|6666666.1104740.peg.794 or fig|6666666.1104740.peg.1808 or fig|6666666.1104740.peg.1416 or fig|6666666.1104740.peg.498 | -
violaxanthin neoxanthin isomerase epoxide opening | 9'-cis-Neoxanthin ⇌ 9-cis-Violaxanthin | c0lr | 5.3.99.9 | fig|6666666.1104740.peg.1808 or fig|6666666.1104740.peg.794 or fig|6666666.1104740.peg.498 or fig|6666666.1104740.peg.1416 or fig|6666666.1104740.peg.1552 | -

Genes: fig|6666666.1104744.peg.98, fig|6666666.1104740.peg.1552, fig|6666666.1104740.peg.794, fig|6666666.1104740.peg.1808, fig|6666666.1104740.peg.1416, fig|6666666.1104740.peg.498

Subsystem: Carotenoid biosynthesis